Glycine, serine and threonine metabolism in Lactiplantibacillus pentosus
Subsystem of Lactobacillus pentosus strain RI-031 (Tjmoutinho/Lactobacillus), a genome-scale metabolic model of Lactiplantibacillus pentosus. It holds 21 reactions and 30 genes.
The model file names no subsystems; reactions are grouped by the subsystem or pathway that their identifiers have in BiGG, VMH, KEGG or MetaCyc, so a group may be only a fragment of its pathway.

1. ATP:L-aspartate 4-phosphotransferase (rxn00337_c), EC 2.7.2.4
   ATP + L-Aspartate <-> ADP + 4-Phospho-L-aspartate  (cytosol)
   Genes: (1589_._20_._peg_._1681 or 1589_._20_._peg_._861) or 1589_._20_._peg_._36

2. L-Aspartate-4-semialdehyde:NADP+ oxidoreductase (phosphorylating) (rxn01643_c), EC 1.2.1.11
   NADPH + H+ + 4-Phospho-L-aspartate -> NADP + Phosphate + L-Aspartate4-semialdehyde  (cytosol)
   Genes: 1589_._20_._peg_._2081 or 1589_._20_._peg_._2081

3. L-Homoserine:NAD+ oxidoreductase (rxn01301_c), EC 1.1.1.3
   NAD + L-Homoserine <-> NADH + H+ + L-Aspartate4-semialdehyde  (cytosol)
   Genes: (1589_._20_._peg_._2107 or 1589_._20_._peg_._3077) or (1589_._20_._peg_._2107 or 1589_._20_._peg_._3077)

4. L-Homoserine:NADP+ oxidoreductase (rxn01302_c), EC 1.1.1.3
   NADP + L-Homoserine <-> NADPH + H+ + L-Aspartate4-semialdehyde  (cytosol)
   Genes: (1589_._20_._peg_._2107 or 1589_._20_._peg_._3077) or (1589_._20_._peg_._2107 or 1589_._20_._peg_._3077)

5. ATP:(R)-glycerate 3-phosphotransferase (rxn01102_c), EC 2.7.1.31
   ATP + Glycerate <-> ADP + H+ + 3-Phosphoglycerate  (cytosol)
   Genes: 1589_._20_._peg_._1078

6. 3-Phospho-D-glycerate:NAD+ 2-oxidoreductase (rxn01101_c), EC 1.1.1.95
   NAD + 3-Phosphoglycerate <-> NADH + H+ + 3-Phosphonooxypyruvate  (cytosol)
   Genes: 1589_._20_._peg_._1384 or 1589_._20_._peg_._1673 or 1589_._20_._peg_._2329

7. 3-Phosphoserine:2-oxoglutarate aminotransferase (rxn02914_c), EC 2.6.1.52
   2-Oxoglutarate + phosphoserine <-> L-Glutamate + 3-Phosphonooxypyruvate  (cytosol)
   Genes: 1589_._20_._peg_._1385

8. D-Glycerate:NADP+ 2-oxidoreductase (rxn01013_c), EC 1.1.1.79, 1.1.1.81
   NADP + Glycerate <-> NADPH + H+ + Hydroxypyruvate  (cytosol)
   Genes: 1589_._20_._peg_._174 or 1589_._20_._peg_._174

9. D-Glycerate:NAD+ 2-oxidoreductase (rxn01011_c), EC 1.1.1.26, 1.1.1.29, 1.1.1.81
   NAD + Glycerate <-> NADH + H+ + Hydroxypyruvate  (cytosol)
   Genes: 1589_._20_._peg_._174 or 1589_._20_._peg_._174 or 1589_._20_._peg_._174

10. ATP:L-homoserine O-phosphotransferase (rxn01300_c), EC 2.7.1.39
   ATP + L-Homoserine <-> ADP + H+ + O-Phospho-L-homoserine  (cytosol)
   Genes: 1589_._20_._peg_._2108

11. O-phospho-L-homoserine phosphate-lyase (adding water;L-threonine-forming) (rxn01069_c), EC 4.2.3.1, 4.2.99.2
   H2O + O-Phospho-L-homoserine -> Phosphate + L-Threonine  (cytosol)
   Genes: 1589_._20_._peg_._2366

12. L-Arginine:glycine amidinotransferase (rxn00404_c), EC 2.1.4.1
   Glycine + L-Arginine <-> Ornithine + Glycocyamine  (cytosol)
   Genes: 1589_._20_._peg_._2680

13. rxn12191 (rxn12191_c), EC 1.1.1.-, 1.1.1.1
   NADP + Choline <-> NADPH + H+ + Betaine aldehyde  (cytosol)
   Genes: 1589_._20_._peg_._1071 or 1589_._20_._peg_._1866 or 1589_._20_._peg_._2628 or 1589_._20_._peg_._3253 or 1589_._20_._peg_._3505 or 1589_._20_._peg_._619

14. choline dehydrogenase (rxn10770_c), EC 1.1.1.1
   NAD + Choline <-> NADH + H+ + Betaine aldehyde  (cytosol)
   Genes: 1589_._20_._peg_._1071 or 1589_._20_._peg_._1866 or 1589_._20_._peg_._2628 or 1589_._20_._peg_._3253 or 1589_._20_._peg_._3505 or 1589_._20_._peg_._619

15. L-cystathionine cysteine-lyase (deaminating; 2-oxobutanoate-forming) (rxn00742_c), EC 4.4.1.1
   H2O + Cystathionine -> NH3 + L-Cysteine + 2-Oxobutyrate  (cytosol)
   Genes: 1589_._20_._peg_._365

16. L-serine hydro-lyase (adding hydrogen sulfide, L-cysteine-forming) (rxn05909_c), EC 4.2.1.22
   L-Serine + H+ + H2S <-> H2O + L-Cysteine  (cytosol)
   Genes: 1589_._20_._peg_._366

17. D-serine ammonia-lyase (rxn00166_c), EC 4.3.1.18
   D-Serine -> NH3 + Pyruvate  (cytosol)
   Genes: 1589_._20_._peg_._2342

18. L-serine ammonia-lyase (rxn00165_c), EC 4.2.1.13, 4.3.1.17, 4.3.1.19
   L-Serine -> NH3 + Pyruvate  (cytosol)
   Genes: 1589_._20_._peg_._67 and 1589_._20_._peg_._68

19. 5,10-Methylenetetrahydrofolate:glycine hydroxymethyltransferase (rxn00692_c), EC 2.1.2.1
   H2O + Glycine + 5-10-Methylenetetrahydrofolate <-> L-Serine + Tetrahydrofolate  (cytosol)
   Genes: 1589_._20_._peg_._3132

20. L-serine hydro-lyase [adding 1-C-(indol-3-yl)glycerol 3-phosphate; L-tryptophan and glyceraldehyde-3-phosphate-forming] (rxn01964_c), EC 4.2.1.20
   L-Serine + Indoleglycerol phosphate -> H2O + L-Tryptophan + Glyceraldehyde3-phosphate  (cytosol)
   Genes: 1589_._20_._peg_._3310 and 1589_._20_._peg_._3311

21. S-aminomethyldihydrolipoylprotein:(6S)-tetrahydrofolate aminomethyltransferase (ammonia-forming) (rxn06600_c), EC 2.1.2.10
   Tetrahydrofolate + S-Aminomethyldihydrolipoylprotein -> NH3 + 5-10-Methylenetetrahydrofolate + Dihydrolipolprotein  (cytosol)
   Genes: 1589_._20_._peg_._3435

Genes: 1589_._20_._peg_._67, 1589_._20_._peg_._68, 1589_._20_._peg_._1681, 1589_._20_._peg_._861, 1589_._20_._peg_._36, 1589_._20_._peg_._1078, 1589_._20_._peg_._3132, 1589_._20_._peg_._2107, 1589_._20_._peg_._3077, 1589_._20_._peg_._2081, 1589_._20_._peg_._174, 1589_._20_._peg_._2108, 1589_._20_._peg_._2680, 1589_._20_._peg_._1071, 1589_._20_._peg_._1866, 1589_._20_._peg_._2628, 1589_._20_._peg_._3253, 1589_._20_._peg_._3505, 1589_._20_._peg_._619, 1589_._20_._peg_._2366, 1589_._20_._peg_._366, 1589_._20_._peg_._1384, 1589_._20_._peg_._1673, 1589_._20_._peg_._2329, 1589_._20_._peg_._3435, 1589_._20_._peg_._365, 1589_._20_._peg_._2342, 1589_._20_._peg_._3310, 1589_._20_._peg_._3311, 1589_._20_._peg_._1385